One subsystem of SRR9205753.asm1 (Gibbons-Lab/2021_microbiome_course_data), a genome-scale metabolic model of an organism or community that the file does not name: 118 reactions and 58 genes.
The model file names no subsystems; reactions are grouped by the subsystem or pathway that their identifiers have in BiGG, VMH, KEGG or MetaCyc, so a group may be only a fragment of its pathway.

reaction | equation | compartment | EC | gene rule | PMID
3'-nucleotidase (CMP) (periplasm) | 3 CMP + H2O -> Cytidine + Phosphate | periplasm | 3.1.3.6 | k141_105_123 | -
3'-nucleotidase (AMP) (periplasm) | 3 AMP + H2O -> Adenosine + Phosphate | periplasm | 3.1.3.6 | k141_105_123 | -
Adenylate kinase | AMP + ATP <-> 2 ADP | cytosol | 2.7.4.3 | k141_91_58 | -
Adentylate kinase (GTP) | AMP + GTP <-> ADP + GDP | cytosol | 2.7.4.10, 2.7.4.4 | k141_91_58 | -
Adenylate cyclase | ATP -> CAMP + Diphosphate | cytosol | 4.6.1.1 | - | -
3',5'-cyclic-nucleotide phosphodiesterase | CAMP + H2O -> AMP + H+ | cytosol | 3.1.4.17, 3.1.4.53 | k141_11_5 | -
ADPribose diphosphatase | ADPribose + H2O -> AMP + 2 H+ + Alpha-D-Ribose 5-phosphate | cytosol | 3.6.1.13 | k141_63_255 | -
AMP nucleosidase | AMP + H2O -> Adenine + Alpha-D-Ribose 5-phosphate | cytosol | 3.2.2.4 | k141_117_9 | -
Adenine phosphoribosyltransferase | Adenine + 5-Phospho-alpha-D-ribose 1-diphosphate -> AMP + Diphosphate | cytosol | 2.4.2.7, 2.4.2.8 | k141_121_296 or k141_124_376 or k141_45_13 or k141_91_59 | -
Purine-nucleoside phosphorylase (Adenosine) | Adenosine + Phosphate <-> Adenine + Alpha-D-Ribose 1-phosphate | cytosol | 2.4.2.1 | k141_78_74 or k141_9_93 | -
Purine-nucleoside phosphorylase (Deoxyadenosine) | Deoxyadenosine + Phosphate <-> 2-Deoxy-D-ribose 1-phosphate + Adenine | cytosol | 2.4.2.1 | k141_78_74 or k141_9_93 | -
Deoxyuridine phosphorylase | Deoxyuridine + Phosphate <-> 2-Deoxy-D-ribose 1-phosphate + Uracil | cytosol | 2.4.2.1, 2.4.2.2, 2.4.2.3, 2.4.2.4 | k141_78_74 or k141_9_93 | -
Purine-nucleoside phosphorylase (Deoxyguanosine) | Deoxyguanosine + Phosphate <-> 2-Deoxy-D-ribose 1-phosphate + Guanine | cytosol | 2.4.2.1, 2.4.2.4 | k141_78_74 or k141_9_93 | -
Purine-nucleoside phosphorylase (Deoxyinosine) | Deoxyinosine + Phosphate <-> 2-Deoxy-D-ribose 1-phosphate + Hypoxanthine | cytosol | 2.4.2.1, 2.4.2.4 | k141_78_74 or k141_9_93 | -
Thymidine phosphorylase | Phosphate + Thymidine <-> 2-Deoxy-D-ribose 1-phosphate + Thymine | cytosol | 2.4.2.2, 2.4.2.4 | k141_78_74 | -
Hypoxanthine phosphoribosyltransferase (Hypoxanthine) | Hypoxanthine + 5-Phospho-alpha-D-ribose 1-diphosphate -> IMP + Diphosphate | cytosol | 2.4.2.8 | k141_91_59 | -
5'-nucleotidase (IMP) | H2O + IMP -> Inosine + Phosphate | cytosol | 3.1.3.5, 3.1.3.99 | k141_105_123 | -
Purine-nucleoside phosphorylase (Inosine) | Inosine + Phosphate <-> Hypoxanthine + Alpha-D-Ribose 1-phosphate | cytosol | 2.4.2.1, 2.4.2.15 | k141_78_74 or k141_9_93 | -
Purine-nucleoside phosphorylase (Guanosine) | Guanosine + Phosphate <-> Guanine + Alpha-D-Ribose 1-phosphate | cytosol | 2.4.2.1, 2.4.2.15 | k141_78_74 or k141_9_93 | -
Guanine deaminase | Guanine + H2O + H+ -> Ammonium + Xanthine | cytosol | 3.5.4.3 | k141_42_38 | -
Purine-nucleoside phosphorylase (Xanthosine) | Phosphate + Xanthosine <-> Alpha-D-Ribose 1-phosphate + Xanthine | cytosol | 2.4.2.-, 2.4.2.1 | k141_78_74 | -
Xanthine phosphoribosyltransferase | 5-Phospho-alpha-D-ribose 1-diphosphate + Xanthine -> Diphosphate + Xanthosine 5'-phosphate | cytosol | 2.4.2.22, 2.4.2.8 | k141_45_13 or k141_91_59 | -
5'-nucleotidase (XMP) | H2O + Xanthosine 5'-phosphate -> Phosphate + Xanthosine | cytosol | 3.1.3.5 | k141_105_123 or k141_121_57 | -
Guanine phosphoribosyltransferase | Guanine + 5-Phospho-alpha-D-ribose 1-diphosphate -> GMP + Diphosphate | cytosol | 2.4.2.22, 2.4.2.7, 2.4.2.8 | k141_121_296 or k141_124_376 or k141_91_59 | -
Guanylate kinase (GMP:ATP) | ATP + GMP <-> ADP + GDP | cytosol | 2.7.4.8 | k141_54_12 | -
5'-nucleotidase (GMP) | GMP + H2O -> Guanosine + Phosphate | cytosol | 3.1.3.5 | k141_105_123 or k141_121_57 | -
Dihydrouracil dehydrogenase (NAD) | 5,6-dihydrouracil + NAD+ <-> H+ + NADH + Uracil | cytosol | 1.3.1.1 | k141_43_78 | -
Uracil phosphoribosyltransferase | 5-Phospho-alpha-D-ribose 1-diphosphate + Uracil -> Diphosphate + UMP | cytosol | 2.4.2.9 | k141_63_324 | -
5'-nucleotidase (UMP) | H2O + UMP -> Phosphate + Uridine | cytosol | 3.1.3.5 | k141_105_123 or k141_121_57 | -
Uridine kinase  ATPUridine | ATP + Uridine -> ADP + H+ + UMP | cytosol | 2.7.1.213, 2.7.1.48 | k141_121_86 or k141_31_83 | -
UMP kinase | ATP + UMP <-> ADP + UDP | cytosol | 2.7.4.14, 2.7.4.22, 2.7.4.4 | k141_102_97 or k141_43_80 or k141_54_126 or (k141_102_97 and k141_54_126) | -
Uridine kinase (GTP:Uridine) | GTP + Uridine -> GDP + H+ + UMP | cytosol | 2.7.1.48 | k141_121_86 or k141_31_83 | -
Ap4A synthetase | 2 ATP + H+ -> P1,P4-Bis(5'-adenosyl) tetraphosphate + Diphosphate | cytosol | 2.7.7 | k141_102_284 or k141_133_191 | -
Ap4A hydrolase | P1,P4-Bis(5'-adenosyl) tetraphosphate + H2O -> 2 ADP + 2 H+ | cytosol | 3.6.1.41 | - | -
ATP amine hydrolysis (spontaneous) | ATP + H2O + H+ -> ITP + Ammonium | cytosol | 3.5.4.17, 3.5.4.18 | none (spontaneous) | -
Adentylate kinase (ITP) | AMP + ITP <-> ADP + IDP | cytosol | - | k141_91_58 | -
Nucleoside-triphosphatase (ITP) | H2O + ITP -> H+ + IDP + Phosphate | cytosol | 3.6.1.5 | k141_102_87 | -
Nucleoside triphosphate pyrophosphorylase (itp) | H2O + ITP -> H+ + IMP + Diphosphate | cytosol | 3.6.1.-, 3.6.1.8, 3.6.1.9 | k141_121_150 or k141_93_38 | -
Cytosine deaminase | Cytosine + H2O + H+ -> Ammonium + Uracil | cytosol | 3.5.4.1 | k141_102_105 | -
Cytidylate kinase (CMP) | ATP + CMP <-> ADP + CDP | cytosol | 2.7.4.14, 2.7.4.25 | k141_43_80 or k141_54_126 | -
Nucleoside-diphosphate kinase (ATP:CDP) | ATP + CDP <-> ADP + CTP | cytosol | 2.7.4.6 | k141_105_221 or k141_91_58 | -
Nucleoside-triphosphatase (CTP) | CTP + H2O -> CDP + H+ + Phosphate | cytosol | 3.6.1.15, 3.6.1.5 | k141_102_87 | -
Pyruvate kinase(4) | CDP + H+ + Phosphoenolpyruvate -> CTP + Pyruvate | cytosol | 2.7.1.40 | k141_63_205 | -
Nucleoside triphosphate pyrophosphorylase (ctp) | CTP + H2O -> CMP + H+ + Diphosphate | cytosol | 3.6.1.65, 3.6.1.8, 3.6.1.9 | k141_105_153 or k141_93_38 | -
Ribonucleoside triphosphate reductase  CTP | CTP + Reduced thioredoxin -> DCTP + H2O + Oxidized thioredoxin | cytosol | 1.17.4.2 | k141_102_120 or k141_54_28 | -
DCTP deaminase | DCTP + H2O + H+ -> DUTP + Ammonium | cytosol | 3.5.4.13 | k141_43_94 | -
DUTP diphosphatase | DUTP + H2O -> DUMP + H+ + Diphosphate | cytosol | 3.6.1.-, 3.6.1.23, 3.6.1.9 | k141_124_119 or k141_93_38 | -
5'-nucleotidase (dUMP) | DUMP + H2O -> Deoxyuridine + Phosphate | cytosol | 3.1.3.5, 3.1.3.89 | k141_105_123 or k141_121_57 | -
Deoxyuridine kinase (ATP:Deoxyuridine) | ATP + Deoxyuridine -> ADP + DUMP + H+ | cytosol | 2.7.1.145, 2.7.1.21 | k141_102_62 | -
Thymidylate synthase | DUMP + 5,10-Methylenetetrahydrofolate -> 7,8-Dihydrofolate + DTMP | cytosol | 2.1.1.45 | k141_54_105 | -
DTMP kinase | ATP + DTMP <-> ADP + DTDP | cytosol | 2.7.4.12, 2.7.4.13, 2.7.4.9 | - | -
Nucleoside-diphosphate kinase (ATP:dTDP) | ATP + DTDP <-> ADP + DTTP | cytosol | 2.7.4.6 | k141_105_221 or k141_91_58 | -
Nucleoside triphosphate pyrophosphorylase (dttp) | DTTP + H2O -> DTMP + H+ + Diphosphate | cytosol | 3.6.1.19, 3.6.1.9 | k141_130_55 or k141_93_38 | -
5'-nucleotidase (dTMP) | DTMP + H2O -> Phosphate + Thymidine | cytosol | 3.1.3.35, 3.1.3.5, 3.1.3.89 | k141_105_123 or k141_121_57 | -
Thymidine kinase (ATP:thymidine) | ATP + Thymidine -> ADP + DTMP + H+ | cytosol | 2.7.1.145, 2.7.1.21 | k141_102_62 | -
Uridylate kinase (dUMP) | ATP + DUMP <-> ADP + DUDP | cytosol | 2.7.4.13, 2.7.4.4, 2.7.4.9 | k141_102_97 or k141_54_126 | -
Nucleoside-diphosphate kinase (ATP:dUDP) | ATP + DUDP <-> ADP + DUTP | cytosol | 2.7.4.6 | k141_105_221 or k141_91_58 | -
Nucleoside-diphosphate kinase (ATP:dCDP) | ATP + DCDP <-> ADP + DCTP | cytosol | 2.7.4.6 | k141_105_221 or k141_91_58 | -
Nucleoside triphosphate pyrophosphorylase (dctp) | DCTP + H2O -> DCMP + H+ + Diphosphate | cytosol | 3.6.1.12, 3.6.1.65, 3.6.1.9 | k141_105_153 or k141_93_38 | -
Cytidylate kinase (dCMP) | ATP + DCMP <-> ADP + DCDP | cytosol | 2.7.4.13, 2.7.4.14, 2.7.4.25 | k141_54_126 | -
5'-nucleotidase (dCMP) | DCMP + H2O -> Deoxycytidine + Phosphate | cytosol | 3.1.3.5, 3.1.3.89 | k141_105_123 or k141_121_57 | -
Deoxycytidine deaminase | Deoxycytidine + H2O + H+ -> Deoxyuridine + Ammonium | cytosol | 3.5.4.5 | k141_43_94 | -
Ribonucleoside-triphosphate reductase (CTP) (flavodoxin) | CTP + Flavodoxin (reduced) - obsolete -> DCTP + Flavodoxin (oxidized) - obsolete + H2O | cytosol | - | k141_54_28 or (k141_42_33 and k141_54_28) or (k141_54_28 and k141_81_71) | -
Ribonucleoside-diphosphate reductase (CDP) | CDP + Reduced thioredoxin -> DCDP + H2O + Oxidized thioredoxin | cytosol | 1.17.4.1 | k141_102_120 or k141_102_179 or k141_31_46 or k141_47_44 or k141_81_10 or (k141_102_120 and k141_47_44) or (k141_31_46 and k141_47_44) | -
Diguanylate cyclase | 2 GTP -> Cyclic diguanosine monophosphate + 2 Diphosphate | cytosol | - | k141_124_450 or k141_133_77 or k141_31_147 or k141_81_78 or k141_92_11 | -
GTP diphosphohydrolase | GTP + 2 H2O -> GMP + 2 H+ + 2 Phosphate | cytosol | 3.6.1.5 | k141_105_128 | -
GTP amine hydrolysis (spontaneous) | GTP + H2O + H+ -> Ammonium + XTP | cytosol | - | none (spontaneous) | -
Nucleoside triphosphate pyrophosphorylase (xtp) | H2O + XTP -> H+ + Diphosphate + Xanthosine 5'-phosphate | cytosol | 3.6.1.-, 3.6.1.66 | k141_121_150 or k141_93_38 | -
Guanylate cyclase | GTP -> 3',5'-Cyclic GMP + Diphosphate | cytosol | 4.6.1.1, 4.6.1.2 | k141_81_78 | -
3',5'-cyclic-nucleotide phosphodiesterase | 3',5'-Cyclic GMP + H2O -> GMP + H+ | cytosol | 3.1.4.17, 3.1.4.35 | k141_11_5 | -
Linear diguanylate phosphodiesterase | 5-Phosphoguanylyl(3->5)guanosine + H2O -> 2 GMP + H+ | cytosol | - | - | -
Nucleoside-diphosphate kinase (ATP:GDP) | ATP + GDP <-> ADP + GTP | cytosol | 2.7.4.6 | k141_105_221 or k141_91_58 | -
Nucleoside-diphosphate kinase (ATP:UDP) | ATP + UDP <-> ADP + UTP | cytosol | 2.7.4.6 | k141_105_221 or k141_91_58 | -
Nucleoside triphosphate pyrophosphorylase (utp) | H2O + UTP -> H+ + Diphosphate + UMP | cytosol | 3.6.1.8, 3.6.1.9 | k141_130_55 or k141_93_38 | -
Ribonucleoside triphosphate reductase  UTP | Reduced thioredoxin + UTP -> DUTP + H2O + Oxidized thioredoxin | cytosol | 1.17.4.2 | k141_102_120 or k141_54_28 | -
Ribonucleoside-triphosphate reductase (UTP) (flavodoxin) | Flavodoxin (reduced) - obsolete + UTP -> DUTP + Flavodoxin (oxidized) - obsolete + H2O | cytosol | - | k141_54_28 or (k141_42_33 and k141_54_28) or (k141_54_28 and k141_81_71) | -
Nicotinate-nucleotide adenylyltransferase | ATP + H+ + Nicotinate D-ribonucleotide <-> Deamino-NAD+ + Diphosphate | cytosol | 2.7.7.1, 2.7.7.18 | k141_54_11 | -
5'-nucleotidase (XMP) | H2O + Xanthosine 5'-phosphate -> Phosphate + Xanthosine | periplasm | 3.1.3.5 | k141_121_57 | -
5'-nucleotidase (dIMP) (periplasm) | DIMP C10H12N4O7P + H2O -> Deoxyinosine + Phosphate | periplasm | - | k141_121_57 | -
5'-nucleotidase (dUMP) | DUMP + H2O -> Deoxyuridine + Phosphate | periplasm | 3.1.3.5, 3.1.3.89 | k141_121_57 | -
5'-nucleotidase (UMP) | H2O + UMP -> Phosphate + Uridine | periplasm | 3.1.3.5 | k141_121_57 | -
5'-nucleotidase (dCMP) | DCMP + H2O -> Deoxycytidine + Phosphate | periplasm | 3.1.3.5, 3.1.3.89 | k141_121_57 | -
5'-nucleotidase (CMP) | CMP + H2O -> Cytidine + Phosphate | cytosol | 3.1.3.5, 3.1.3.91 | k141_105_123 or k141_121_57 | -
ATP:cytidine 5'-phosphotransferase | ATP + Cytidine -> ADP + CMP + H+ | cytosol | 2.7.1.213, 2.7.1.48 | k141_121_86 or k141_31_83 | -
Cytidine kinase (GTP) | Cytidine + GTP -> CMP + GDP + H+ | cytosol | 2.7.1.213, 2.7.1.48 | k141_121_86 or k141_31_83 | -
5'-nucleotidase (dTMP) | DTMP + H2O -> Phosphate + Thymidine | periplasm | 3.1.3.35, 3.1.3.5, 3.1.3.89 | k141_121_57 | -
5'-nucleotidase (dAMP) | DAMP + H2O -> Deoxyadenosine + Phosphate | periplasm | 3.1.3.5, 3.1.3.89 | k141_121_57 | -
5'-nucleotidase (AMP) | AMP + H2O -> Adenosine + Phosphate | cytosol | 3.1.3.5 | k141_105_123 or k141_121_57 | -
Adenosine deaminase | Adenosine + H2O + H+ -> Inosine + Ammonium | cytosol | 3.5.4.4 | k141_102_105 | -
Adenosine kinase | Adenosine + ATP -> ADP + AMP + H+ | cytosol | 2.7.1.20, 2.7.1.74 | k141_63_314 or k141_91_58 | -
5'-nucleotidase (dGMP) | DGMP + H2O -> Deoxyguanosine + Phosphate | periplasm | 3.1.3.5, 3.1.3.89 | k141_121_57 | -
Nucleoside-triphosphatase (GTP) | GTP + H2O -> GDP + H+ + Phosphate | cytosol | 3.6.1.15, 3.6.1.5, 3.6.5.1, 3.6.5.2, 3.6.5.3, 3.6.5.4, 3.6.5.5, 3.6.5.6 | k141_102_80 or k141_102_87 or k141_105_108 or k141_124_66 or k141_37_31 or (k141_102_157 and k141_121_150 and k141_37_19 and k141_37_31) | -
Nucleoside triphosphate pyrophosphorylase (gtp) | GTP + H2O -> GMP + H+ + Diphosphate | cytosol | 3.6.1.-, 3.6.1.8, 3.6.1.9 | k141_63_255 or k141_93_38 | -
Nucleoside triphosphate pyrophosphorylase (atp) | ATP + H2O -> AMP + H+ + Diphosphate | cytosol | 3.6.1.8, 3.6.1.9 | k141_93_38 | -
Nucleoside triphosphate tripolyhydrolase | GTP + H2O -> Guanosine + Inorganic triphosphate | cytosol | - | k141_124_118 | -
Pyruvate kinase(2) | H+ + Phosphoenolpyruvate + UDP -> Pyruvate + UTP | cytosol | 2.7.1.40 | k141_63_205 | -
Pyruvate kinase(3) | GDP + H+ + Phosphoenolpyruvate -> GTP + Pyruvate | cytosol | 2.7.1.40 | k141_63_205 | -
Ribonucleoside-diphosphate reductase (ADP) | ADP + Reduced thioredoxin -> DADP + H2O + Oxidized thioredoxin | cytosol | 1.17.4.1 | k141_102_120 or k141_102_179 or k141_31_46 or k141_47_44 or k141_81_10 or (k141_102_120 and k141_47_44) or (k141_31_46 and k141_47_44) | -
Deoxyadenylate kinase | ATP + DAMP <-> ADP + DADP | cytosol | 2.7.4.11, 2.7.4.13, 2.7.4.3 | k141_91_58 | -
Nucleoside-diphosphate kinase (ATP:dADP) | ATP + DADP <-> ADP + DATP | cytosol | 2.7.4.6 | k141_105_221 or k141_91_58 | -
DATP amine hydrolysis (spontaneous) | DATP + H2O + H+ -> DITP(4-) + Ammonium | cytosol | - | none (spontaneous) | -
Nucleoside-triphosphatase (dITP) | DITP(4-) + H2O -> DIDP; 2'-deoxyinosine-5'-diphosphate(3-) + H+ + Phosphate | cytosol | - | k141_121_150 | -
Nucleoside triphosphate pyrophosphorylase (ditp) | DITP(4-) + H2O -> DIMP C10H12N4O7P + H+ + Diphosphate | cytosol | 3.6.1.-, 3.6.1.66 | k141_121_150 or k141_93_38 | -
5'-nucleotidase (dIMP) | DIMP C10H12N4O7P + H2O -> Deoxyinosine + Phosphate | cytosol | - | k141_105_123 | -
Nucleoside triphosphate pyrophosphorylase (datp) | DATP + H2O -> DAMP + H+ + Diphosphate | cytosol | 3.6.1.19, 3.6.1.9 | k141_93_38 | -
5'-nucleotidase (dAMP) | DAMP + H2O -> Deoxyadenosine + Phosphate | cytosol | 3.1.3.5, 3.1.3.89 | k141_105_123 or k141_121_57 | -
Deoxyadenosine deaminase | Deoxyadenosine + H2O + H+ -> Deoxyinosine + Ammonium | cytosol | 3.5.4.4 | k141_102_105 | -
Ribonucleoside-diphosphate reductase (GDP) | GDP + Reduced thioredoxin -> DGDP + H2O + Oxidized thioredoxin | cytosol | 1.17.4.1 | k141_102_120 or k141_102_179 or k141_31_46 or k141_47_44 or k141_81_10 or (k141_102_120 and k141_47_44) or (k141_31_46 and k141_47_44) | -
Deoxyguanylate kinase (dGMP:ATP) | ATP + DGMP <-> ADP + DGDP | cytosol | 2.7.4.12, 2.7.4.13, 2.7.4.8 | k141_54_12 | -
Nucleoside-diphosphate kinase (ATP:dGDP) | ATP + DGDP <-> ADP + DGTP | cytosol | 2.7.4.6 | k141_105_221 or k141_91_58 | -
Nucleoside triphosphate pyrophosphorylase (dgtp) | DGTP + H2O -> DGMP + H+ + Diphosphate | cytosol | 3.6.1.-, 3.6.1.19, 3.6.1.9 | k141_63_255 or k141_93_38 | -
5'-nucleotidase (dGMP) | DGMP + H2O -> Deoxyguanosine + Phosphate | cytosol | 3.1.3.5, 3.1.3.89 | k141_105_123 or k141_121_57 | -
Nucleoside triphosphate tripolyhydrolase | DGTP + H2O -> Deoxyguanosine + Inorganic triphosphate | cytosol | 3.1.5.1 | k141_124_118 | -
Ribonucleoside-diphosphate reductase (UDP) | Reduced thioredoxin + UDP -> DUDP + H2O + Oxidized thioredoxin | cytosol | 1.17.4.1 | k141_102_120 or k141_102_179 or k141_31_46 or k141_47_44 or k141_81_10 or (k141_102_120 and k141_47_44) or (k141_31_46 and k141_47_44) | -
Ribonucleoside triphosphate reductase  ATP | ATP + Reduced thioredoxin -> DATP + H2O + Oxidized thioredoxin | cytosol | 1.17.4.2 | k141_102_120 or k141_54_28 | -
Ribonucleoside-triphosphate reductase (ATP) (flavodoxin) | ATP + Flavodoxin (reduced) - obsolete -> DATP + Flavodoxin (oxidized) - obsolete + H2O | cytosol | - | k141_54_28 or (k141_42_33 and k141_54_28) or (k141_54_28 and k141_81_71) | -
Ribonucleoside triphosphate reductase  GTP | GTP + Reduced thioredoxin -> DGTP + H2O + Oxidized thioredoxin | cytosol | 1.17.4.2 | k141_102_120 or k141_54_28 | -
Ribonucleoside-triphosphate reductase (GTP) (flavodoxin) | Flavodoxin (reduced) - obsolete + GTP -> DGTP + Flavodoxin (oxidized) - obsolete + H2O | cytosol | - | k141_54_28 or (k141_42_33 and k141_54_28) or (k141_54_28 and k141_81_71) | -

Subsystem: Nucleotide Salvage Pathway